1950527.0 (lanl/friendlyNets): Histidine metabolism
Organism: Bacteroidales bacterium UBA3834
12 reactions and 12 genes.
The model file names no subsystems; reactions are grouped by the subsystem or pathway that their identifiers have in BiGG, VMH, KEGG or MetaCyc, so a group may be only a fragment of its pathway.

reaction | equation | compartment | EC | gene rule | PMID
5-Amino-2-oxopentanoate:2-oxoglutarate aminotransferase | 2-Oxoglutarate + L-histidinol-phosphate ⇌ imidazole acetol-phosphate + L-Glutamate | cytosol | 2.6.1.9 | MDA3823002.1 | -
5-Formiminotetrahydrofolate:L-glutamate N-formiminotransferase | L-Glutamate + 5-Formiminotetrahydrofolate ⇌ Tetrahydrofolate + N-Formimino-L-glutamate | cytosol | 2.1.2.5 | MDA3821467.1 or MDA3821467.1 | -
1-(5-phospho-D-ribosyl)-ATP:diphosphate phospho-alpha-D-ribosyl-transferase | ATP + PRPP → Phosphoribosyl-ATP + PPi + H+ | cytosol | 2.4.2.17 | MDA3823000.1 | -
L-Histidinol-phosphate phosphohydrolase | H2O + L-histidinol-phosphate → L-Histidinol + Phosphate | cytosol | 3.1.3.15 | MDA3821392.1 | -
L-Histidinol:NAD+ oxidoreductase | NAD + L-Histidinol ⇌ L-Histidinal + NADH + H+ | cytosol | 1.1.1.23 | MDA3822472.1 or MDA3823001.1 | -
L-Histidinal:NAD+ oxidoreductase | H2O + NAD + L-Histidinal → NADH + 2 H+ + L-Histidine | cytosol | 1.1.1.23 | MDA3822472.1 or MDA3823001.1 | -
L-histidine ammonia-lyase (urocanate-forming) | L-Histidine → Urocanate + NH3 | cytosol | 4.3.1.3 | MDA3822280.1 | -
4,5-Dihydro-4-oxo-5-imidazolepropanoate hydro-lyase | H+ + 4-Imidazolone-5-propanoate ⇌ H2O + Urocanate | cytosol | 4.2.1.49 | MDA3822622.1 or MDA3823828.1 | -
N-(5'-Phospho-D-ribosylformimino)-5-amino-1- (5''-phospho-D-ribosyl)-4-imidazolecarboxamide ketol-isomerase | phosphoribosylformiminoaicar-phosphate + H+ ⇌ phosphoribulosylformimino-AICAR-phosphate | cytosol | 5.3.1.16 | MDA3821391.1 | -
4-imidazolone-5-propanoate amidohydrolase | 4-Imidazolone-5-propanoate + H2O + H+ → N-Formimino-L-glutamate | cytosol | 3.5.2.7 | MDA3821468.1 | -
Imidazole acetaldehyde:NAD+ oxidoreductase | Imidazole acetaldehyde + H2O + NAD → 4-Imidazoleacetate + NADH + 2 H+ | cytosol | 1.2.1.3 | MDA3824290.1 | -
D-erythro-1-(Imidazol-4-yl)glycerol 3-phosphate hydro-lyase | D-erythro-imidazol-glycerol-phosphate → H2O + imidazole acetol-phosphate | cytosol | 4.2.1.19 | MDA3821392.1 | -

Genes: MDA3823002.1, MDA3822280.1, MDA3823000.1, MDA3821392.1, MDA3822472.1, MDA3823001.1, MDA3821391.1, MDA3821468.1, MDA3824290.1, MDA3822622.1, MDA3823828.1, MDA3821467.1